Nucleotide Salvage Pathway in an organism or community that the file does not name
Subsystem of CS_bin_19_pep (JianfengLiu1/Biohydrogen_GEMs_iMeta), a genome-scale metabolic model of an organism or community that the file does not name. It holds 70 reactions and 28 genes.
The model file names no subsystems; reactions are grouped by the subsystem or pathway that their identifiers have in BiGG, VMH, KEGG or MetaCyc, so a group may be only a fragment of its pathway.

- 2',3'-Cyclic UMP + H2O -> 3 UMP + H+ in the periplasm. 2',3'-cyclic-nucleotide phosphodiesterase (UMP) (periplasm) (EC 3.1.4.16), encoded by CS_bin_19_GM000413.
- 3 UMP + H2O -> Phosphate + Uridine in the periplasm. 3'-nucleotidase (UMP) (periplasm) (EC 3.1.3.6), encoded by CS_bin_19_GM000413.
- 2',3'-Cyclic AMP + H2O -> 3 AMP + H+ in the periplasm. 2',3'-cyclic-nucleotide phosphodiesterase (AMP) (periplasm) (EC 3.1.4.16), encoded by CS_bin_19_GM000413.
- 3 AMP + H2O -> Adenosine + Phosphate in the periplasm. 3'-nucleotidase (AMP) (periplasm) (EC 3.1.3.6), encoded by CS_bin_19_GM000413.
- AMP + ATP <-> 2 ADP in the cytosol. Adenylate kinase (EC 2.7.4.3), encoded by CS_bin_19_GM001460.
- AMP + GTP <-> ADP + GDP in the cytosol. Adentylate kinase (GTP) (EC 2.7.4.10, 2.7.4.4), encoded by CS_bin_19_GM000722 or CS_bin_19_GM001460.
- 2 ATP + H+ -> P1,P4-Bis(5'-adenosyl) tetraphosphate + Diphosphate in the cytosol. Ap4A synthetase (EC 2.7.7), encoded by CS_bin_19_GM001437.
- P1,P4-Bis(5'-adenosyl) tetraphosphate + H2O -> 2 ADP + 2 H+ in the cytosol. Ap4A hydrolase (EC 3.6.1.41), no gene assigned.
- ATP + H2O + H+ -> ITP + Ammonium in the cytosol. ATP amine hydrolysis (spontaneous) (EC 3.5.4.17, 3.5.4.18), spontaneous (no gene).
- AMP + ITP <-> ADP + IDP in the cytosol. Adentylate kinase (ITP), encoded by CS_bin_19_GM001460.
- H2O + ITP -> H+ + IDP + Phosphate in the cytosol. Nucleoside-triphosphatase (ITP) (EC 3.6.1.5), encoded by CS_bin_19_GM001208.
- H2O + ITP -> H+ + IMP + Diphosphate in the cytosol. Nucleoside triphosphate pyrophosphorylase (itp) (EC 3.6.1.-, 3.6.1.8, 3.6.1.9), encoded by CS_bin_19_GM000754 or CS_bin_19_GM001204.
- Cytosine + H2O + H+ -> Ammonium + Uracil in the cytosol. Cytosine deaminase (EC 3.5.4.1), encoded by CS_bin_19_GM001192.
- ATP + CMP <-> ADP + CDP in the cytosol. Cytidylate kinase (CMP) (EC 2.7.4.14, 2.7.4.25), encoded by CS_bin_19_GM001351.
- CDP + Reduced thioredoxin -> DCDP + H2O + Oxidized thioredoxin in the cytosol. Ribonucleoside-diphosphate reductase (CDP) (EC 1.17.4.1), encoded by CS_bin_19_GM001151.
- ATP + DCMP <-> ADP + DCDP in the cytosol. Cytidylate kinase (dCMP) (EC 2.7.4.13, 2.7.4.14, 2.7.4.25), encoded by CS_bin_19_GM001351.
- ATP + DCDP <-> ADP + DCTP in the cytosol. Nucleoside-diphosphate kinase (ATP:dCDP) (EC 2.7.4.6), no gene assigned.
- DCTP + H2O + H+ -> DUTP + Ammonium in the cytosol. DCTP deaminase (EC 3.5.4.13), encoded by CS_bin_19_GM001080.
- DUTP + H2O -> DUMP + H+ + Diphosphate in the cytosol. DUTP diphosphatase (EC 3.6.1.-, 3.6.1.23, 3.6.1.9), encoded by CS_bin_19_GM001246.
- DUMP + H2O -> Deoxyuridine + Phosphate in the cytosol. 5'-nucleotidase (dUMP) (EC 3.1.3.5, 3.1.3.89), encoded by CS_bin_19_GM000413 or CS_bin_19_GM000467 or CS_bin_19_GM000976.
- ATP + Deoxyuridine -> ADP + DUMP + H+ in the cytosol. Deoxyuridine kinase (ATP:Deoxyuridine) (EC 2.7.1.145, 2.7.1.21), encoded by CS_bin_19_GM000690.
- DUMP + 5,10-Methylenetetrahydrofolate -> 7,8-Dihydrofolate + DTMP in the cytosol. Thymidylate synthase (EC 2.1.1.45), encoded by CS_bin_19_GM001520.
- ATP + DTMP <-> ADP + DTDP in the cytosol. DTMP kinase (EC 2.7.4.12, 2.7.4.13, 2.7.4.9), no gene assigned.
- DTMP + H2O -> Phosphate + Thymidine in the cytosol. 5'-nucleotidase (dTMP) (EC 3.1.3.35, 3.1.3.5, 3.1.3.89), encoded by CS_bin_19_GM000413 or CS_bin_19_GM000467 or CS_bin_19_GM000976.
- ATP + Thymidine -> ADP + DTMP + H+ in the cytosol. Thymidine kinase (ATP:thymidine) (EC 2.7.1.145, 2.7.1.21), encoded by CS_bin_19_GM000690.
- Phosphate + Thymidine <-> 2-Deoxy-D-ribose 1-phosphate + Thymine in the cytosol. Thymidine phosphorylase (EC 2.4.2.2, 2.4.2.4), no gene assigned.
- Deoxyguanosine + Phosphate <-> 2-Deoxy-D-ribose 1-phosphate + Guanine in the cytosol. Purine-nucleoside phosphorylase (Deoxyguanosine) (EC 2.4.2.1, 2.4.2.4), no gene assigned.
- Guanine + 5-Phospho-alpha-D-ribose 1-diphosphate -> GMP + Diphosphate in the cytosol. Guanine phosphoribosyltransferase (EC 2.4.2.22, 2.4.2.7, 2.4.2.8), encoded by CS_bin_19_GM001461.
- ATP + GMP <-> ADP + GDP in the cytosol. Guanylate kinase (GMP:ATP) (EC 2.7.4.8), encoded by CS_bin_19_GM000722.
- GMP + H2O -> Guanosine + Phosphate in the cytosol. 5'-nucleotidase (GMP) (EC 3.1.3.5), encoded by CS_bin_19_GM000413 or CS_bin_19_GM000467 or CS_bin_19_GM000689.
- ATP + DUMP <-> ADP + DUDP in the cytosol. Uridylate kinase (dUMP) (EC 2.7.4.13, 2.7.4.4, 2.7.4.9), encoded by CS_bin_19_GM001180 or CS_bin_19_GM001351.
- DCTP + H2O -> DCMP + H+ + Diphosphate in the cytosol. Nucleoside triphosphate pyrophosphorylase (dctp) (EC 3.6.1.12, 3.6.1.65, 3.6.1.9), encoded by CS_bin_19_GM000754.
- DCMP + H2O -> Deoxycytidine + Phosphate in the cytosol. 5'-nucleotidase (dCMP) (EC 3.1.3.5, 3.1.3.89), encoded by CS_bin_19_GM000413 or CS_bin_19_GM000467.
- Deoxycytidine + H2O + H+ -> Deoxyuridine + Ammonium in the cytosol. Deoxycytidine deaminase (EC 3.5.4.5), encoded by CS_bin_19_GM001080.
- DATP + H2O + H+ -> DITP(4-) + Ammonium in the cytosol. DATP amine hydrolysis (spontaneous), spontaneous (no gene).
- DITP(4-) + H2O -> DIMP C10H12N4O7P + H+ + Diphosphate in the cytosol. Nucleoside triphosphate pyrophosphorylase (ditp) (EC 3.6.1.-, 3.6.1.66), encoded by CS_bin_19_GM000754 or CS_bin_19_GM001204.
- DIMP C10H12N4O7P + H2O -> Deoxyinosine + Phosphate in the cytosol. 5'-nucleotidase (dIMP), encoded by CS_bin_19_GM000467.
- GTP + H2O + H+ -> Ammonium + XTP in the cytosol. GTP amine hydrolysis (spontaneous), spontaneous (no gene).
- H2O + XTP -> H+ + Diphosphate + Xanthosine 5'-phosphate in the cytosol. Nucleoside triphosphate pyrophosphorylase (xtp) (EC 3.6.1.-, 3.6.1.66), encoded by CS_bin_19_GM001204.
- H2O + Hypoxanthine + NAD+ -> H+ + NADH + Xanthine in the cytosol. Hypoxanthine dehydrogenase (EC 1.17.1.4), encoded by CS_bin_19_GM001537 and CS_bin_19_GM001538.
- 5-Phospho-alpha-D-ribose 1-diphosphate + Xanthine -> Diphosphate + Xanthosine 5'-phosphate in the cytosol. Xanthine phosphoribosyltransferase (EC 2.4.2.22, 2.4.2.8), encoded by CS_bin_19_GM001461.
- Hypoxanthine + 5-Phospho-alpha-D-ribose 1-diphosphate -> IMP + Diphosphate in the cytosol. Hypoxanthine phosphoribosyltransferase (Hypoxanthine) (EC 2.4.2.8), encoded by CS_bin_19_GM001461.
- ATP + H+ + Nicotinate D-ribonucleotide <-> Deamino-NAD+ + Diphosphate in the cytosol. Nicotinate-nucleotide adenylyltransferase (EC 2.7.7.1, 2.7.7.18), no gene assigned.
- H2O + UMP -> Phosphate + Uridine in the periplasm. 5'-nucleotidase (UMP) (EC 3.1.3.5), encoded by CS_bin_19_GM000413.
- CMP + H2O -> Cytidine + Phosphate in the cytosol. 5'-nucleotidase (CMP) (EC 3.1.3.5, 3.1.3.91), encoded by CS_bin_19_GM000413 or CS_bin_19_GM000467 or CS_bin_19_GM000689.
- ATP + Cytidine -> ADP + CMP + H+ in the cytosol. ATP:cytidine 5'-phosphotransferase (EC 2.7.1.213, 2.7.1.48), encoded by CS_bin_19_GM000523 or CS_bin_19_GM000680.
- Cytidine + GTP -> CMP + GDP + H+ in the cytosol. Cytidine kinase (GTP) (EC 2.7.1.213, 2.7.1.48), encoded by CS_bin_19_GM000523 or CS_bin_19_GM000680.
- AMP + H2O -> Adenosine + Phosphate in the cytosol. 5'-nucleotidase (AMP) (EC 3.1.3.5), encoded by CS_bin_19_GM000413 or CS_bin_19_GM000467 or CS_bin_19_GM000689.
- Adenosine + ATP -> ADP + AMP + H+ in the cytosol. Adenosine kinase (EC 2.7.1.20, 2.7.1.74), encoded by CS_bin_19_GM000126 or CS_bin_19_GM001460.
- GTP + H2O -> GDP + H+ + Phosphate in the cytosol. Nucleoside-triphosphatase (GTP) (EC 3.6.1.15, 3.6.1.5, 3.6.5.1, 3.6.5.2, 3.6.5.3, 3.6.5.4, 3.6.5.5, 3.6.5.6), encoded by CS_bin_19_GM000059 or CS_bin_19_GM000843 or CS_bin_19_GM001208 or CS_bin_19_GM001546 or (CS_bin_19_GM000059 and CS_bin_19_GM001130 and CS_bin_19_GM001204).
- CTP + H2O -> CDP + H+ + Phosphate in the cytosol. Nucleoside-triphosphatase (CTP) (EC 3.6.1.15, 3.6.1.5), encoded by CS_bin_19_GM001204 or CS_bin_19_GM001208.
- DGTP + H2O -> DGMP + H+ + Diphosphate in the cytosol. Nucleoside triphosphate pyrophosphorylase (dgtp) (EC 3.6.1.-, 3.6.1.19, 3.6.1.9), encoded by CS_bin_19_GM000754.
- ATP + DGMP <-> ADP + DGDP in the cytosol. Deoxyguanylate kinase (dGMP:ATP) (EC 2.7.4.12, 2.7.4.13, 2.7.4.8), encoded by CS_bin_19_GM000722.
- DGMP + H2O -> Deoxyguanosine + Phosphate in the cytosol. 5'-nucleotidase (dGMP) (EC 3.1.3.5, 3.1.3.89), encoded by CS_bin_19_GM000413 or CS_bin_19_GM000467.
- GTP + H2O -> GMP + H+ + Diphosphate in the cytosol. Nucleoside triphosphate pyrophosphorylase (gtp) (EC 3.6.1.-, 3.6.1.8, 3.6.1.9), encoded by CS_bin_19_GM000754.
- CTP + H2O -> CMP + H+ + Diphosphate in the cytosol. Nucleoside triphosphate pyrophosphorylase (ctp) (EC 3.6.1.65, 3.6.1.8, 3.6.1.9), encoded by CS_bin_19_GM000754.
- DATP + H2O -> DAMP + H+ + Diphosphate in the cytosol. Nucleoside triphosphate pyrophosphorylase (datp) (EC 3.6.1.19, 3.6.1.9), encoded by CS_bin_19_GM000754.
- ATP + DAMP <-> ADP + DADP in the cytosol. Deoxyadenylate kinase (EC 2.7.4.11, 2.7.4.13, 2.7.4.3), encoded by CS_bin_19_GM001460.
- DAMP + H2O -> Deoxyadenosine + Phosphate in the cytosol. 5'-nucleotidase (dAMP) (EC 3.1.3.5, 3.1.3.89), encoded by CS_bin_19_GM000413 or CS_bin_19_GM000467.
- ATP + H2O -> AMP + H+ + Diphosphate in the cytosol. Nucleoside triphosphate pyrophosphorylase (atp) (EC 3.6.1.8, 3.6.1.9), encoded by CS_bin_19_GM000754.
- DTTP + H2O -> DTMP + H+ + Diphosphate in the cytosol. Nucleoside triphosphate pyrophosphorylase (dttp) (EC 3.6.1.19, 3.6.1.9), encoded by CS_bin_19_GM000754.
- H+ + Phosphoenolpyruvate + UDP -> Pyruvate + UTP in the cytosol. Pyruvate kinase(2) (EC 2.7.1.40), no gene assigned.
- H2O + UTP -> H+ + Diphosphate + UMP in the cytosol. Nucleoside triphosphate pyrophosphorylase (utp) (EC 3.6.1.8, 3.6.1.9), encoded by CS_bin_19_GM000754.
- H2O + UMP -> Phosphate + Uridine in the cytosol. 5'-nucleotidase (UMP) (EC 3.1.3.5), encoded by CS_bin_19_GM000413 or CS_bin_19_GM000467 or CS_bin_19_GM000689 or CS_bin_19_GM000976.
- ATP + Uridine -> ADP + H+ + UMP in the cytosol. Uridine kinase  ATPUridine (EC 2.7.1.213, 2.7.1.48), encoded by CS_bin_19_GM000523 or CS_bin_19_GM000680.
- ATP + UMP <-> ADP + UDP in the cytosol. UMP kinase (EC 2.7.4.14, 2.7.4.22, 2.7.4.4), encoded by CS_bin_19_GM001180 or CS_bin_19_GM001351.
- GTP + Uridine -> GDP + H+ + UMP in the cytosol. Uridine kinase (GTP:Uridine) (EC 2.7.1.48), encoded by CS_bin_19_GM000523 or CS_bin_19_GM000680.
- ADP + Reduced thioredoxin -> DADP + H2O + Oxidized thioredoxin in the cytosol. Ribonucleoside-diphosphate reductase (ADP) (EC 1.17.4.1), encoded by CS_bin_19_GM001151.
- GDP + Reduced thioredoxin -> DGDP + H2O + Oxidized thioredoxin in the cytosol. Ribonucleoside-diphosphate reductase (GDP) (EC 1.17.4.1), encoded by CS_bin_19_GM001151.
- Reduced thioredoxin + UDP -> DUDP + H2O + Oxidized thioredoxin in the cytosol. Ribonucleoside-diphosphate reductase (UDP) (EC 1.17.4.1), encoded by CS_bin_19_GM001151.

Genes: CS_bin_19_GM000413, CS_bin_19_GM001460, CS_bin_19_GM000722, CS_bin_19_GM000126, CS_bin_19_GM001437, CS_bin_19_GM001192, CS_bin_19_GM000523, CS_bin_19_GM000680, CS_bin_19_GM001351, CS_bin_19_GM001080, CS_bin_19_GM000690, CS_bin_19_GM001246, CS_bin_19_GM001461, CS_bin_19_GM001537, CS_bin_19_GM001538, CS_bin_19_GM000467, CS_bin_19_GM000976, CS_bin_19_GM000689, CS_bin_19_GM001208, CS_bin_19_GM000059, CS_bin_19_GM000843, CS_bin_19_GM001546, CS_bin_19_GM001130, CS_bin_19_GM001204, CS_bin_19_GM000754, CS_bin_19_GM001151, CS_bin_19_GM001520, CS_bin_19_GM001180